A KEGG organism pathway
Organism: Bacillus sp. X1(2014) (Prokaryotes > Bacteria > Bacilli > Bacillus)
Genes are placed on KEGG's reference pathway by orthology. The organism may not use every step.

Reaction sequence 1
Step 1: Phosphatidate => CDP-diacylglycerol. CTP + Phosphatidate <=> Diphosphate + CDP-diacylglycerol (R01799, EC 2.7.7.41). Catalysed by phosphatidate cytidylyltransferase: HW35_16790.
Step 2: CDP-diacylglycerol => Phosphatidylserine. CDP-diacylglycerol + L-Serine <=> CMP + Phosphatidylserine (R01800, EC 2.7.8.8). Catalysed by CDP-diacylglycerol---serine O-phosphatidyltransferase: HW35_00035, HW35_04675.
Step 3: Phosphatidylserine => Phosphatidylethanolamine. Phosphatidylserine <=> Phosphatidylethanolamine + CO2 (R02055, EC 4.1.1.65). Catalysed by phosphatidylserine decarboxylase: HW35_04670.

Further reactions
* 1,2-Diacyl-sn-glycerol => Phosphatidate. ATP + 1,2-Diacyl-sn-glycerol <=> ADP + Phosphatidate (R02240, EC 2.7.1.107). Catalysed by diacylglycerol kinase (ATP): HW35_11855.
* sn-Glycero-3-phosphocholine => sn-Glycerol 3-phosphate + Choline. sn-Glycero-3-phosphocholine + H2O <=> Choline + sn-Glycerol 3-phosphate (R01030, EC 3.1.4.46). Catalysed by glycerophosphoryl diester phosphodiesterase: HW35_03930.
* sn-Glycerol 3-phosphate <=> Glycerone phosphate. sn-Glycerol 3-phosphate + NAD+ <=> Glycerone phosphate + NADH + H+ (R00842, EC 1.1.1.94). Catalysed by glycerol-3-phosphate dehydrogenase (NAD(P)+): gpsA (HW35_03395).
* 1-Acyl-sn-glycerol 3-phosphate => Phosphatidate. Phosphatidate + CoA <=> 1-Acyl-sn-glycerol 3-phosphate + Acyl-CoA (R02241, EC 2.3.1.51). Catalysed by 1-acyl-sn-glycerol-3-phosphate acyltransferase: HW35_03430, HW35_15720.
* sn-Glycerol 1-phosphate => Heptaprenylglyceryl phosphate. sn-Glycerol 1-phosphate + all-trans-Heptaprenyl diphosphate <=> Heptaprenylglyceryl phosphate + Diphosphate (R12699, EC 2.5.1.-). Catalysed by heptaprenylglyceryl phosphate synthase: HW35_11760.
* Heptaprenylglycerol => Diacetylheptaprenylglycerol. Heptaprenylglycerol + 2 Acetyl-CoA <=> Diacetylheptaprenylglycerol + 2 CoA (R12701, EC 2.3.1.-). Catalysed by heptaprenylglycerol acetyltransferase: HW35_07675.
* sn-Glycerol 3-phosphate <=> Glycerone phosphate. sn-Glycerol 3-phosphate + NADP+ <=> Glycerone phosphate + NADPH + H+ (R00844, EC 1.1.1.94). Catalysed by glycerol-3-phosphate dehydrogenase (NAD(P)+): gpsA.
* sn-Glycerol 3-phosphate <=> Glycerone phosphate. sn-Glycerol 3-phosphate + FAD <=> Glycerone phosphate + FADH2 (R00848, EC 1.1.5.3). Catalysed by glycerol-3-phosphate dehydrogenase: HW35_15785.
* sn-Glycerol 3-phosphate => 1-Acyl-sn-glycerol 3-phosphate. Acyl phosphate + sn-Glycerol 3-phosphate <=> 1-Acyl-sn-glycerol 3-phosphate + Orthophosphate (R12241, EC 2.3.1.275). Catalysed by acyl phosphate:glycerol-3-phosphate acyltransferase: HW35_11845, HW35_01015.
* sn-Glycero-3-phosphoethanolamine => Ethanolamine + sn-Glycerol 3-phosphate. sn-Glycero-3-phosphoethanolamine + H2O <=> Ethanolamine + sn-Glycerol 3-phosphate (R01470, EC 3.1.4.46). Catalysed by glycerophosphoryl diester phosphodiesterase: HW35_03930.
* CDP-diacylglycerol => Phosphatidylglycerophosphate. CDP-diacylglycerol + sn-Glycerol 3-phosphate <=> CMP + Phosphatidylglycerophosphate (R01801, EC 2.7.8.5). Catalysed by CDP-diacylglycerol---glycerol-3-phosphate 3-phosphatidyltransferase: HW35_16980.
* Phosphatidylglycerol => Cardiolipin. 2 Phosphatidylglycerol <=> Cardiolipin + Glycerol (R07390, EC 2.7.8.-). Catalysed by cardiolipin synthase A/B: HW35_15345, HW35_09295.

Other genes on the map
* HW35_06150: phospholipase [K01048; EC 3.1.1.5]

This pathway is Glycerophospholipid metabolism - Bacillus sp. X1(2014).
KEGG pathway gst00564
Class: Metabolism > Lipid metabolism

Modules complete in this genome
* Phosphatidylethanolamine (PE) biosynthesis, PA => PS => PE (M00093)
